One subsystem of KBase model GCF_001518815.1, a genome-scale metabolic model of Pseudomonas oryzihabitans: 3 reactions and 8 genes.
The model file names no subsystems; reactions are grouped by the subsystem or pathway that their identifiers have in BiGG, VMH, KEGG or MetaCyc, so a group may be only a fragment of its pathway.

- NAD + BDOH <=> NADH + H+ + ACTN in the cytosol. (R,R)-Butane-2,3-diol:NAD+ oxidoreductase (EC 1.1.1.4), encoded by APT59_RS12145. KEGG R02946.
- NAD + D-Malate => NADH + CO2 + Pyruvate in the cytosol. (R)-Malate:NAD+ oxidoreductase (decarboxylating) (EC 1.1.1.83), encoded by APT59_RS00645. KEGG R00215.
- ATP + CoA + Acetoacetate => PPi + AMP + H+ + Acetoacetyl-CoA in the cytosol. Acetoacetate:CoA ligase (AMP-forming) (EC 6.2.1.16), encoded by APT59_RS16665 and APT59_RS08675 and APT59_RS13250 and APT59_RS13245 and APT59_RS00425 and APT59_RS01010. KEGG R01357.

Genes: APT59_RS12145, APT59_RS00645, APT59_RS16665, APT59_RS08675, APT59_RS13250, APT59_RS13245, APT59_RS00425, APT59_RS01010

Subsystem: Butanoate metabolism